Coproplasma_avistercoris_corn_gapFilled_adapted (ParkinsonLab/Chicken_microbiome): L-valine degradation II
Organism: an organism or community that the file does not name
5 reactions and 3 genes.

1. Glycerol:NAD+ oxidoreductase (rxn00763_c0), EC 1.1.1.21, 1.1.1.139
   NAD + Glycerol ⇌ H+ + NADH + D-Glyceraldehyde  (cytosol)
   Genes: k141_526_7344_8171 or k141_657_650_3214

2. L-Leucine:2-oxoglutarate aminotransferase (rxn00806_c0), EC 2.6.1.42
   2-Oxoglutarate + L-Leucine ⇌ L-Glutamate + 4MOP  (cytosol)
   Genes: k141_270_3933_2932

3. L-Valine:2-oxoglutarate aminotransferase (rxn00903_c0), EC 2.6.1.42
   2-Oxoglutarate + L-Valine ⇌ L-Glutamate + 3-Methyl-2-oxobutanoate  (cytosol)
   Genes: k141_270_3933_2932

4. L-Isoleucine:2-oxoglutarate aminotransferase (rxn01575_c0), EC 2.6.1.42
   2-Oxoglutarate + L-Isoleucine ⇌ L-Glutamate + 3MOP  (cytosol)
   Genes: k141_270_3933_2932

5. Propane-1,3-diol:NAD+ 1-oxidoreductase (rxn01710_c0), EC 1.1.1.202
   H+ + NADH + Propanal ⇌ NAD + Optal  (cytosol)
   Genes: k141_657_650_3214

Genes: k141_526_7344_8171, k141_657_650_3214, k141_270_3933_2932